A KEGG organism pathway
Organism: Salmonella enterica subsp. enterica serovar Choleraesuis (Prokaryotes > Bacteria > Enterobacteria > Salmonella)
Derived from the reference map by orthology, which does not show that the pathway is active here.

Reaction sequence 1
(1) Nitrate => Nitrite. Nitrite + Acceptor + H2O <=> Nitrate + Reduced acceptor (R00798, EC 1.7.99.-). Catalysed by nitrate reductase / nitrite oxidoreductase, alpha subunit: narG (SCH_1758); nitrate reductase / nitrite oxidoreductase, beta subunit: narY (SCH_1577), narH (SCH_1757); nitrate reductase gamma subunit: narV (SCH_1578), narI (SCH_1755); nitrate reductase (cytochrome): napA (SCH_2264); nitrate reductase (cytochrome), electron transfer subunit: napB (SCH_2261). Alternatively: Nitrate + Hydroquinone <=> Nitrite + Quinone + H2O (R09497, EC 1.7.5.1). Catalysed by nitrate reductase / nitrite oxidoreductase, alpha subunit: narG; nitrate reductase / nitrite oxidoreductase, beta subunit: narY, narH; nitrate reductase gamma subunit: narV, narI. Alternatively: 2 Ferrocytochrome + Nitrate <=> 2 Ferricytochrome + Nitrite + H2O (R03071, EC 1.9.6.1). Catalysed by nitrate reductase (cytochrome): napA.
(2) Nitrite => Ammonia. Ammonia + 3 NAD+ + 2 H2O <=> Nitrite + 3 NADH + 3 H+ (R00787, EC 1.7.1.15). Catalysed by nitrite reductase (NADH) large subunit: nirB (SCH_3408); nitrite reductase (NADH) small subunit: nirD (SCH_3409). Alternatively: Ammonia + 2 H2O + 6 Ferricytochrome c <=> Nitrite + 6 Ferrocytochrome c + 6 H+ (R05712, EC 1.7.2.2). Catalysed by nitrite reductase (cytochrome c-552): nrfA (SCH_4156).

The pathway described above: Nitrogen cycle - Salmonella enterica subsp. enterica serovar Choleraesuis
KEGG pathway sec01310
Class: Pathway map

Modules complete in this genome
* Dissimilatory nitrate reduction, nitrate => ammonia (M00530)
